De Novo Triacylglycerol Biosynthesis TG(18:1(9Z)/18:0/22:5(4Z,7Z,10Z,13Z,16Z)) (SMP0171324)

Organism: Rattus norvegicus
Category: Metabolite Pathway / Metabolic
Propagated by homology from SMP0022191

Reactions among these elements
1. Dihydroxyacetone phosphate + NADH => Glycerol 3-phosphate + NAD; enzyme: Glycerol-3-phosphate dehydrogenase [NAD(+)], cytoplasmic
2. Oleoyl-CoA + Glycerol 3-phosphate => Coenzyme A + LysoPA(18:1(9Z)/0:0); enzyme: Glycerol-3-phosphate acyltransferase (Gpat2), glycerol-3-phosphate acyltransferase
3. LysoPA(18:1(9Z)/0:0) + Stearoyl-CoA => Coenzyme A + PA(18:1(9Z)/18:0); enzyme: 1-Acyl-sn-glycerol-3-phosphate acyltransferase
4. PA(18:1(9Z)/18:0) + Water => DG(18:1(9Z)/18:0/0:0) + Phosphate; enzyme: Phosphatidate phosphatase
5. DG(18:1(9Z)/18:0/0:0) + Osbondoyl-CoA => TG(18:1(9Z)/18:0/22:5(4Z,7Z,10Z,13Z,16Z)) + Coenzyme A; enzyme: Diacylglycerol O-acyltransferase

Proteins
Glycerol-3-phosphate dehydrogenase [NAD(+)], cytoplasmic (Gpd1, Q5I0F4)

Metabolites
Coenzyme A; DG(18:1(9Z)/18:0/0:0); Dihydroxyacetone phosphate; Glycerol 3-phosphate; Hydrogen Ion; LysoPA(18:1(9Z)/0:0); NAD; NADH; Oleoyl-CoA; Osbondoyl-CoA; PA(18:1(9Z)/18:0); Phosphate; Stearoyl-CoA; TG(18:1(9Z)/18:0/22:5(4Z,7Z,10Z,13Z,16Z)); Water

Summary
A triglyceride (TG, triacylglycerol, TAG, or triacylglyceride) is an ester derived from glycerol and three fatty acids. Triglycerides are the main constituents of body fat in humans and other animals, as well as vegetable fat. They are also present in the blood to enable the bidirectional transference of adipose fat and blood glucose from the liver, and are a major component of human skin oils. (Wikipedia) De novo biosynthesis of triglycerides is also known as the phosphatidic acid pathway, and it is mainly associated with the liver and adipose tissue. All membrane-localized enzymes are coloured dark green in the image. First, dihydroxyacetone phosphate (or glycerone phosphate) from glycolysis is used by the cytosolic enzyme glycerol-3-phosphate dehydrogenase [NAD(+)] to synthesize sn-glycerol 3-phosphate. Second, the mitochondrial outer membrane enzyme glycerol-3-phosphate acyltransferase esterifies an acyl-group to the sn-1 position of sn-glycerol 3-phosphate to form 1-acyl-sn-glycerol 3-phosphate (lysophosphatidic acid or LPA). The next three steps are localized to the endoplasmic reticulum membrane. The enzyme 1-acyl-sn-glycerol-3-phosphate acyltransferase converts LPA into phosphatidic acid (1,2-diacyl-sn-glycerol 3-phosphate) by esterifying an acyl-group to the sn-2 position of the glycerol backbone. Next, magnesium-dependent phosphatidate phosphatase catalyzes the conversion of phosphatidic acid into diacylglycerol. Last, the enzyme diacylglycerol O-acyltransferase synthesizes triacylglycerol from diacylglycerol and a fatty acyl-CoA.

References
PMID 15057822, PMID 22673903